Metabolic pathways - Tenuifilum thalassicum (part 3 of 5)
KEGG pathway ttz01100
Organism: Tenuifilum thalassicum (Prokaryotes > Bacteria > Bacteroidota > Tenuifilum)
Genes are placed on KEGG's reference pathway by orthology. The organism may not use every step.

## Lysine biosynthesis, succinyl-DAP pathway, aspartate => lysine (module M00016, partly present)
(1) L-Aspartate <=> 4-Phospho-L-aspartate. ATP + L-Aspartate <=> ADP + 4-Phospho-L-aspartate (R00480, EC 2.7.2.4). Catalysed by aspartate kinase: FHG85_02165, FHG85_04930.
(2) 4-Phospho-L-aspartate <=> L-Aspartate 4-semialdehyde. L-Aspartate 4-semialdehyde + Orthophosphate + NADP+ <=> 4-Phospho-L-aspartate + NADPH + H+ (R02291, EC 1.2.1.11). Catalysed by aspartate-semialdehyde dehydrogenase: FHG85_12625.
(3) L-Aspartate 4-semialdehyde <=> (2S,4S)-4-Hydroxy-2,3,4,5-tetrahydrodipicolinate. L-Aspartate 4-semialdehyde + Pyruvate <=> (2S,4S)-4-Hydroxy-2,3,4,5-tetrahydrodipicolinate + H2O (R10147, EC 4.3.3.7). Catalysed by 4-hydroxy-tetrahydrodipicolinate synthase: FHG85_06120.
(4) (2S,4S)-4-Hydroxy-2,3,4,5-tetrahydrodipicolinate <=> 2,3,4,5-Tetrahydrodipicolinate. 2,3,4,5-Tetrahydrodipicolinate + NAD+ + H2O <=> (2S,4S)-4-Hydroxy-2,3,4,5-tetrahydrodipicolinate + NADH + H+ (R04198, EC 1.17.1.8). Catalysed by 4-hydroxy-tetrahydrodipicolinate reductase: dapB (FHG85_09170). Alternatively: 2,3,4,5-Tetrahydrodipicolinate + NADP+ + H2O <=> (2S,4S)-4-Hydroxy-2,3,4,5-tetrahydrodipicolinate + NADPH + H+ (R04199, EC 1.17.1.8). Catalysed by 4-hydroxy-tetrahydrodipicolinate reductase: dapB.
(5) 2,3,4,5-Tetrahydrodipicolinate <=> N-Succinyl-2-L-amino-6-oxoheptanedioate. Succinyl-CoA + 2,3,4,5-Tetrahydrodipicolinate + H2O <=> CoA + N-Succinyl-2-L-amino-6-oxoheptanedioate (R04365, EC 2.3.1.117). Catalysed by 2,3,4,5-tetrahydropyridine-2,6-dicarboxylate N-succinyltransferase: FHG85_11655.
(6) N-Succinyl-2-L-amino-6-oxoheptanedioate <=> N-Succinyl-LL-2,6-diaminoheptanedioate. Reaction R04475. No gene is listed for this step.
(7) N-Succinyl-LL-2,6-diaminoheptanedioate <=> LL-2,6-Diaminoheptanedioate. Reaction R02734. No gene is listed for this step.
(8) LL-2,6-Diaminoheptanedioate <=> meso-2,6-Diaminoheptanedioate (R02735, EC 5.1.1.7). Catalysed by diaminopimelate epimerase: FHG85_04625.
(9) meso-2,6-Diaminoheptanedioate <=> L-Lysine. meso-2,6-Diaminoheptanedioate <=> L-Lysine + CO2 (R00451, EC 4.1.1.20). Catalysed by diaminopimelate decarboxylase: lysA (FHG85_04935).

## Reductive citrate cycle (Arnon-Buchanan cycle) (module M00173, partly present)
(1) Acetyl-CoA <=> Pyruvate. Reaction R01196 (FHG85_01890, FHG85_03405, FHG85_04820, vorB, FHG85_03410, FHG85_04825, FHG85_05955, nifJ), as in the alternative to steps 1-3 of module M00307. Alternatively: Reaction R10866 (nifJ), as in the alternative to steps 1-3 of module M00307.
(2) Pyruvate <=> Phosphoenolpyruvate. ATP + Pyruvate + Orthophosphate <=> AMP + Phosphoenolpyruvate + Diphosphate (R00206, EC 2.7.9.1). Catalysed by pyruvate, orthophosphate dikinase: FHG85_05855.
(3) Phosphoenolpyruvate <=> Oxaloacetate. Reaction R00345. No gene is listed for this step.
- Alternative to steps 2-3: Pyruvate <=> Oxaloacetate. ATP + Pyruvate + HCO3- <=> ADP + Orthophosphate + Oxaloacetate (R00344, EC 6.4.1.1). Catalysed by pyruvate carboxylase subunit B: FHG85_05840.
(4) Oxaloacetate <=> (S)-Malate. Reaction R00342. No gene is listed for this step.
(5) (S)-Malate <=> Fumarate. (S)-Malate <=> Fumarate + H2O (R01082, EC 4.2.1.2). Catalysed by fumarate hydratase, class I: FHG85_11835.
(6) Fumarate <=> Succinate. Quinone + Succinate <=> Hydroquinone + Fumarate (R02164, EC 1.3.5.1). Catalysed by succinate dehydrogenase flavoprotein subunit: FHG85_01525; succinate dehydrogenase iron-sulfur subunit: FHG85_01520; succinate dehydrogenase cytochrome b subunit: FHG85_01530.
(7) Succinate <=> Succinyl-CoA. ATP + Succinate + CoA <=> ADP + Orthophosphate + Succinyl-CoA (R00405, EC 6.2.1.5). Catalysed by succinyl-CoA synthetase alpha subunit: sucD (FHG85_07075); succinyl-CoA synthetase beta subunit: sucC (FHG85_10390).
(8) Succinyl-CoA <=> 2-Oxoglutarate. 2 Reduced ferredoxin + Succinyl-CoA + CO2 + 2 H+ <=> 2 Oxidized ferredoxin + 2-Oxoglutarate + CoA (R01197, EC 1.2.7.11, 1.2.7.3). Catalysed by 2-oxoglutarate/2-oxoacid ferredoxin oxidoreductase subunit alpha: FHG85_03405, FHG85_04820, vorB; 2-oxoglutarate/2-oxoacid ferredoxin oxidoreductase subunit beta: FHG85_03410, FHG85_04825, FHG85_05955; 2-oxoglutarate ferredoxin oxidoreductase subunit delta: FHG85_05965; 2-oxoglutarate ferredoxin oxidoreductase subunit gamma: FHG85_05950.
(9) 2-Oxoglutarate <=> Isocitrate. Reaction R00267. No gene is listed for this step.
(10) Isocitrate <=> cis-Aconitate. Reaction R01900. No gene is listed for this step.
(11) cis-Aconitate <=> Citrate. Reaction R01325. No gene is listed for this step.
(12) Citrate <=> (3S)-Citryl-CoA. Reaction R01322. No gene is listed for this step.
(13) (3S)-Citryl-CoA <=> Oxaloacetate + Acetyl-CoA. Reaction R00354. No gene is listed for this step.

## Methionine biosynthesis, aspartate => homoserine => methionine (module M00017, partly present)
(1) L-Aspartate <=> 4-Phospho-L-aspartate. Reaction R00480 (FHG85_02165, FHG85_04930), as in step 1 of module M00016.
(2) 4-Phospho-L-aspartate <=> L-Aspartate 4-semialdehyde. Reaction R02291 (FHG85_12625), as in step 2 of module M00016.
(3) L-Aspartate 4-semialdehyde <=> L-Homoserine. L-Homoserine + NAD+ <=> L-Aspartate 4-semialdehyde + NADH + H+ (R01773, EC 1.1.1.3). Catalysed by homoserine dehydrogenase: FHG85_01685. Alternatively: L-Homoserine + NADP+ <=> L-Aspartate 4-semialdehyde + NADPH + H+ (R01775, EC 1.1.1.3). Catalysed by homoserine dehydrogenase: FHG85_01685.
(4) L-Homoserine <=> O-Succinyl-L-homoserine. Succinyl-CoA + L-Homoserine <=> CoA + O-Succinyl-L-homoserine (R01777, EC 2.3.1.46). Catalysed by homoserine O-acetyltransferase/O-succinyltransferase: metX (FHG85_01690).
(5) O-Succinyl-L-homoserine <=> L-Cystathionine. O-Succinyl-L-homoserine + L-Cysteine <=> L-Cystathionine + Succinate (R03260, EC 2.5.1.48). Catalysed by cystathionine gamma-synthase: FHG85_06925.
(6) From the product of step 3: L-Homoserine <=> O-Phospho-L-homoserine. Reaction R01771. No gene is listed for this step.
(7) O-Phospho-L-homoserine <=> L-Cystathionine. Reaction R13363. No gene is listed for this step.
(8) L-Cystathionine <=> L-Homocysteine. Reaction R01286. No gene is listed for this step.
(9) L-Homocysteine <=> L-Methionine. 5-Methyltetrahydrofolate + L-Homocysteine <=> Tetrahydrofolate + L-Methionine (R00946, EC 2.1.1.13). Catalysed by 5-methyltetrahydrofolate--homocysteine methyltransferase: metH (FHG85_01680).

## Shikimate pathway, phosphoenolpyruvate + erythrose-4P => chorismate (module M00022, partly present)
(1) Phosphoenolpyruvate + D-Erythrose 4-phosphate <=> 2-Dehydro-3-deoxy-D-arabino-heptonate 7-phosphate. Phosphoenolpyruvate + D-Erythrose 4-phosphate + H2O <=> 2-Dehydro-3-deoxy-D-arabino-heptonate 7-phosphate + Orthophosphate (R01826, EC 2.5.1.54). Catalysed by 3-deoxy-7-phosphoheptulonate synthase: aroF (FHG85_10065).
(2) 2-Dehydro-3-deoxy-D-arabino-heptonate 7-phosphate <=> 3-Dehydroquinate. 2-Dehydro-3-deoxy-D-arabino-heptonate 7-phosphate <=> 3-Dehydroquinate + Orthophosphate (R03083, EC 4.2.3.4). Catalysed by 3-dehydroquinate synthase: aroB (FHG85_10120).
(3) 3-Dehydroquinate <=> 3-Dehydroshikimate. 3-Dehydroquinate <=> 3-Dehydroshikimate + H2O (R03084, EC 4.2.1.10). Catalysed by 3-dehydroquinate dehydratase I: FHG85_10125.
(4) 3-Dehydroshikimate <=> Shikimate. Reaction R02413. No gene is listed for this step.
(5) Shikimate <=> Shikimate 3-phosphate. ATP + Shikimate <=> ADP + Shikimate 3-phosphate (R02412, EC 2.7.1.71). Catalysed by shikimate kinase: FHG85_02935.
(6) Shikimate 3-phosphate <=> 5-O-(1-Carboxyvinyl)-3-phosphoshikimate. Phosphoenolpyruvate + Shikimate 3-phosphate <=> Orthophosphate + 5-O-(1-Carboxyvinyl)-3-phosphoshikimate (R03460, EC 2.5.1.19). Catalysed by 3-phosphoshikimate 1-carboxyvinyltransferase: FHG85_05415, aroA (FHG85_10135).
(7) 5-O-(1-Carboxyvinyl)-3-phosphoshikimate <=> Chorismate. 5-O-(1-Carboxyvinyl)-3-phosphoshikimate <=> Chorismate + Orthophosphate (R01714, EC 4.2.3.5). Catalysed by chorismate synthase: FHG85_10140.

## Thiamine biosynthesis, prokaryotes, AIR (+ DXP/tyrosine) => TMP/TPP (module M00127, partly present)
(1) Sulfur-carrier protein <=> Adenylyl-[sulfur-carrier protein]. Sulfur-carrier protein + ATP <=> Adenylyl-[sulfur-carrier protein] + Diphosphate (R07459, EC 2.7.7.73). Catalysed by sulfur carrier protein ThiS adenylyltransferase: thiF (FHG85_01380).
(2) Adenylyl-[sulfur-carrier protein] <=> Thiocarboxy-[sulfur-carrier protein]. Reaction R07461. No gene is listed for this step.
(3) New starting compound: L-Tyrosine <=> Iminoglycine. L-Tyrosine + S-Adenosyl-L-methionine + Reduced acceptor <=> Iminoglycine + 4-Cresol + 5'-Deoxyadenosine + L-Methionine + Acceptor (R10246, EC 4.1.99.19). Catalysed by 2-iminoacetate synthase: hydG (FHG85_08295).
(4) 1-Deoxy-D-xylulose 5-phosphate + Iminoglycine + Thiocarboxy-[sulfur-carrier protein] <=> 2-[(2R,5Z)-2-Carboxy-4-methylthiazol-5(2H)-ylidene]ethyl phosphate. Reaction R10247. No gene is listed for this step.
(5) 2-[(2R,5Z)-2-Carboxy-4-methylthiazol-5(2H)-ylidene]ethyl phosphate <=> 2-(2-Carboxy-4-methylthiazol-5-yl)ethyl phosphate. Reaction R09977. No gene is listed for this step.
(6) New starting compound: Aminoimidazole ribotide <=> 4-Amino-2-methyl-5-(phosphooxymethyl)pyrimidine. Reaction R03472 (thiC), as in step 3 of module M00896.
(7) 4-Amino-2-methyl-5-(phosphooxymethyl)pyrimidine <=> 4-Amino-5-hydroxymethyl-2-methylpyrimidine diphosphate. Reaction R04509 (FHG85_07530), as in step 4 of module M00896.
(8) 4-Amino-5-hydroxymethyl-2-methylpyrimidine diphosphate + 2-(2-Carboxy-4-methylthiazol-5-yl)ethyl phosphate <=> Thiamin monophosphate. Reaction R10712 (thiE), as in step 5 of module M00896.
(9) Thiamin monophosphate <=> Thiamin diphosphate. Reaction R00617 (thiL), as in step 6 of module M00896.

## Pimeloyl-ACP biosynthesis, BioC-BioH pathway, malonyl-ACP => pimeloyl-ACP (module M00572, partly present)
(1) Malonyl-[acyl-carrier protein] <=> Malonyl-[acp] methyl ester. Reaction R09543. No gene is listed for this step.
(2) Malonyl-[acp] methyl ester <=> 3-Ketoglutaryl-[acp] methyl ester. Malonyl-[acp] methyl ester + Malonyl-[acyl-carrier protein] <=> 3-Ketoglutaryl-[acp] methyl ester + CO2 + Acyl-carrier protein (R10115, EC 2.3.1.179). Catalysed by 3-oxoacyl-[acyl-carrier-protein] synthase II: fabF.
(3) 3-Ketoglutaryl-[acp] methyl ester <=> 3-Hydroxyglutaryl-[acp] methyl ester. 3-Ketoglutaryl-[acp] methyl ester + NADPH + H+ <=> 3-Hydroxyglutaryl-[acp] methyl ester + NADP+ (R10116, EC 1.1.1.100). Catalysed by 3-oxoacyl-[acyl-carrier protein] reductase: FHG85_04025, fabG.
(4) 3-Hydroxyglutaryl-[acp] methyl ester <=> Enoylglutaryl-[acp] methyl ester. Reaction R10117. No gene is listed for this step.
(5) Enoylglutaryl-[acp] methyl ester <=> Glutaryl-[acp] methyl ester. Enoylglutaryl-[acp] methyl ester + NADPH + H+ <=> Glutaryl-[acp] methyl ester + NADP+ (R10118, EC 1.3.1.10). Catalysed by enoyl-[acyl-carrier protein] reductase I: FHG85_04605.
(6) Glutaryl-[acp] methyl ester <=> 3-Ketopimeloyl-[acp] methyl ester. Glutaryl-[acp] methyl ester + Malonyl-[acyl-carrier protein] <=> 3-Ketopimeloyl-[acp] methyl ester + CO2 + Acyl-carrier protein (R10119, EC 2.3.1.179). Catalysed by 3-oxoacyl-[acyl-carrier-protein] synthase II: fabF.
(7) 3-Ketopimeloyl-[acp] methyl ester <=> 3-Hydroxypimeloyl-[acp] methyl ester. 3-Ketopimeloyl-[acp] methyl ester + NADPH + H+ <=> 3-Hydroxypimeloyl-[acp] methyl ester + NADP+ (R10120, EC 1.1.1.100). Catalysed by 3-oxoacyl-[acyl-carrier protein] reductase: FHG85_04025, fabG.
(8) 3-Hydroxypimeloyl-[acp] methyl ester <=> Enoylpimeloyl-[acp] methyl ester. Reaction R10121. No gene is listed for this step.
(9) Enoylpimeloyl-[acp] methyl ester <=> Pimeloyl-[acyl-carrier protein] methyl ester. Enoylpimeloyl-[acp] methyl ester + NADPH + H+ <=> Pimeloyl-[acyl-carrier protein] methyl ester + NADP+ (R10122, EC 1.3.1.10). Catalysed by enoyl-[acyl-carrier protein] reductase I: FHG85_04605.
(10) Pimeloyl-[acyl-carrier protein] methyl ester <=> Pimeloyl-[acyl-carrier protein]. Reaction R09725. No gene is listed for this step.

## Pyrimidine deoxyribonucleotide biosynthesis, UDP => dTTP (module M00938, partly present)
(1) UDP <=> dUDP. Reaction R02018 (FHG85_11880), as in step 7 of module M00053.
(2) dUDP <=> dUTP. Reaction R02331 (FHG85_05785), as in step 8 of module M00053.
(3) dUTP <=> dUMP. dUTP + H2O <=> dUMP + Diphosphate (R02100, EC 3.6.1.23). Catalysed by dUTP diphosphatase: FHG85_00025.
(4) dUMP <=> dTMP. dUMP + 5,10-Methylenetetrahydrofolate <=> Dihydrofolate + dTMP (R02101, EC 2.1.1.45). Catalysed by thymidylate synthase: FHG85_01775.
(5) dTMP <=> dTDP. ATP + dTMP <=> ADP + dTDP (R02094, EC 2.7.4.9). Catalysed by dTMP kinase: tmk (FHG85_05430).
(6) dTDP <=> dTTP. ATP + dTDP <=> ADP + dTTP (R02093, EC 2.7.4.6). Catalysed by nucleoside-diphosphate kinase: FHG85_05785.

## PreQ1 biosynthesis, GTP => 7-Aminomethyl-7-deazaguanine (module M00988, partly present)
(1) GTP <=> Formamidopyrimidine nucleoside triphosphate. Reaction R00428 (folE), as in step 1 of module M00126.
(2) Formamidopyrimidine nucleoside triphosphate <=> 2,5-Diaminopyrimidine nucleoside triphosphate. Reaction R05046 (folE), as in step 2 of module M00126.
(3) 2,5-Diaminopyrimidine nucleoside triphosphate <=> 2,5-Diamino-6-(5'-triphosphoryl-3',4'-trihydroxy-2'-oxopentyl)-amino-4-oxopyrimidine. Reaction R05048 (folE), as in step 3 of module M00126.
(4) 2,5-Diamino-6-(5'-triphosphoryl-3',4'-trihydroxy-2'-oxopentyl)-amino-4-oxopyrimidine <=> 7,8-Dihydroneopterin 3'-triphosphate. Reaction R04639 (folE), as in step 4 of module M00126.
(5) 7,8-Dihydroneopterin 3'-triphosphate <=> 6-Carboxy-5,6,7,8-tetrahydropterin. 7,8-Dihydroneopterin 3'-triphosphate + H2O <=> 6-Carboxy-5,6,7,8-tetrahydropterin + Acetaldehyde + Triphosphate (R09959, EC 4.1.2.50). Catalysed by 6-pyruvoyltetrahydropterin/6-carboxytetrahydropterin synthase: FHG85_03565, FHG85_12580.
(6) 6-Carboxy-5,6,7,8-tetrahydropterin <=> 7-Carboxy-7-carbaguanine. 6-Carboxy-5,6,7,8-tetrahydropterin <=> 7-Carboxy-7-carbaguanine + Ammonia (R10002, EC 4.3.99.3). Catalysed by 7-carboxy-7-deazaguanine synthase: FHG85_04965.
(7) 7-Carboxy-7-carbaguanine <=> 7-Cyano-7-carbaguanine. Reaction R09978. No gene is listed for this step.
(8) 7-Cyano-7-carbaguanine <=> 7-Aminomethyl-7-carbaguanine. Reaction R07605. No gene is listed for this step.

## Pantothenate biosynthesis, valine/L-aspartate => pantothenate (module M00119, partly present)
(1) L-Valine <=> 3-Methyl-2-oxobutanoic acid. Reaction R01214 (FHG85_01715, FHG85_03455, FHG85_05185), as in step 5 of module M00019.
(2) 3-Methyl-2-oxobutanoic acid <=> 2-Dehydropantoate. 5,10-Methylenetetrahydrofolate + 3-Methyl-2-oxobutanoic acid + H2O <=> Tetrahydrofolate + 2-Dehydropantoate (R01226, EC 2.1.2.11). Catalysed by 3-methyl-2-oxobutanoate hydroxymethyltransferase: panB (FHG85_09940).
(3) 2-Dehydropantoate <=> (R)-Pantoate. Reaction R02472. No gene is listed for this step.
(4) New starting compound: L-Aspartate <=> beta-Alanine. L-Aspartate <=> beta-Alanine + CO2 (R00489, EC 4.1.1.11). Catalysed by aspartate 1-decarboxylase: FHG85_00255.
(5) (R)-Pantoate + beta-Alanine <=> Pantothenate. ATP + (R)-Pantoate + beta-Alanine <=> AMP + Diphosphate + Pantothenate (R02473, EC 6.3.2.1). Catalysed by pantoate--beta-alanine ligase: FHG85_00250.

## Pyridoxal phosphate biosynthesis, erythrose-4P => pyridoxal-P (module M00124, partly present)
(1) D-Erythrose 4-phosphate <=> 4-Phospho-D-erythronate. Reaction R01825. No gene is listed for this step.
(2) 4-Phospho-D-erythronate <=> 2-Oxo-3-hydroxy-4-phosphobutanoate. 4-Phospho-D-erythronate + NAD+ <=> 2-Oxo-3-hydroxy-4-phosphobutanoate + NADH + H+ (R04210, EC 1.1.1.290). Catalysed by erythronate-4-phosphate dehydrogenase: FHG85_08450.
(3) 2-Oxo-3-hydroxy-4-phosphobutanoate <=> O-Phospho-4-hydroxy-L-threonine. O-Phospho-4-hydroxy-L-threonine + 2-Oxoglutarate <=> 2-Oxo-3-hydroxy-4-phosphobutanoate + L-Glutamate (R05085, EC 2.6.1.52). Catalysed by phosphoserine aminotransferase: serC (FHG85_09565).
(4) O-Phospho-4-hydroxy-L-threonine <=> 2-Amino-3-oxo-4-phosphonooxybutyrate. Reaction R05681. No gene is listed for this step.
(5) 2-Amino-3-oxo-4-phosphonooxybutyrate <=> 3-Amino-2-oxopropyl phosphate. Reaction R07406. No gene is listed for this step.
(6) 3-Amino-2-oxopropyl phosphate <=> Pyridoxine phosphate. 3-Amino-2-oxopropyl phosphate + 1-Deoxy-D-xylulose 5-phosphate <=> Pyridoxine phosphate + Orthophosphate + 2 H2O (R05838, EC 2.6.99.2). Catalysed by pyridoxine 5-phosphate synthase: FHG85_01605.
(7) Pyridoxine phosphate <=> Pyridoxal phosphate. Pyridoxine phosphate + Oxygen <=> Hydrogen peroxide + Pyridoxal phosphate (R00278, EC 1.4.3.5). Catalysed by pyridoxamine 5'-phosphate oxidase: pdxH (FHG85_10985).

## Fatty acid biosynthesis, initiation (module M00082, partly present)
(1) Acetyl-CoA <=> Malonyl-CoA. ATP + Acetyl-CoA + HCO3- <=> ADP + Orthophosphate + Malonyl-CoA (R00742, EC 6.4.1.2). Catalysed by acetyl-CoA carboxylase, biotin carboxylase subunit: accC (FHG85_09835).
(2) Malonyl-CoA <=> Malonyl-[acyl-carrier protein]. Malonyl-CoA + Acyl-carrier protein <=> CoA + Malonyl-[acyl-carrier protein] (R01626, EC 2.3.1.39). Catalysed by [acyl-carrier-protein] S-malonyltransferase: fabD (FHG85_03505).
(3) From the substrate of step 1: Acetyl-CoA <=> Acetyl-[acyl-carrier protein]. Reaction R01624. No gene is listed for this step.
(4) Acetyl-[acyl-carrier protein] + Malonyl-[acyl-carrier protein] <=> Acetoacetyl-[acp]. Reaction R04355 (fabF), as in step 1 of module M00083.
- Alternative to steps 3-4: Acetyl-CoA + Malonyl-[acyl-carrier protein] <=> Acetoacetyl-[acp]. Acetyl-CoA + Malonyl-[acyl-carrier protein] <=> Acetoacetyl-[acp] + CoA + CO2 (R10707, EC 2.3.1.180). Catalysed by 3-oxoacyl-[acyl-carrier-protein] synthase III: FHG85_09705, FHG85_12195.

## Semi-phosphorylative Entner-Doudoroff pathway, gluconate => glycerate-3P (module M00308, partly present)
(1) D-Gluconic acid <=> 2-Dehydro-3-deoxy-D-gluconate. Reaction R01538. No gene is listed for this step.
(2) 2-Dehydro-3-deoxy-D-gluconate <=> 2-Dehydro-3-deoxy-6-phospho-D-gluconate. ATP + 2-Dehydro-3-deoxy-D-gluconate <=> ADP + 2-Dehydro-3-deoxy-6-phospho-D-gluconate (R01541, EC 2.7.1.45). Catalysed by 2-dehydro-3-deoxygluconokinase: FHG85_04030.
(3) 2-Dehydro-3-deoxy-6-phospho-D-gluconate <=> D-Glyceraldehyde 3-phosphate + Pyruvate (R05605, EC 4.1.2.14). Catalysed by 2-dehydro-3-deoxyphosphogluconate aldolase / (4S)-4-hydroxy-2-oxoglutarate aldolase: FHG85_04035.
(4) D-Glyceraldehyde 3-phosphate <=> 3-Phospho-D-glyceroyl phosphate. Reaction R01061 (gap), as in step 6 of module M00001.
(5) 3-Phospho-D-glyceroyl phosphate <=> 3-Phospho-D-glycerate. Reaction R01512 (FHG85_00845), as in step 7 of module M00001.

## UDP-MurNAc biosynthesis, Fru-6P => UDP-MurNAc (module M00995, partly present)
(1) D-Fructose 6-phosphate <=> D-Glucosamine 6-phosphate. L-Glutamine + D-Fructose 6-phosphate <=> L-Glutamate + D-Glucosamine 6-phosphate (R00768, EC 2.6.1.16). Catalysed by glutamine---fructose-6-phosphate transaminase (isomerizing): glmS (FHG85_00235).
(2) D-Glucosamine 6-phosphate <=> alpha-D-Glucosamine 1-phosphate. Reaction R02060. No gene is listed for this step.
(3) alpha-D-Glucosamine 1-phosphate <=> N-Acetyl-alpha-D-glucosamine 1-phosphate. Reaction R05332. No gene is listed for this step.
(4) N-Acetyl-alpha-D-glucosamine 1-phosphate <=> UDP-N-acetyl-alpha-D-glucosamine. Reaction R00416. No gene is listed for this step.
(5) UDP-N-acetyl-alpha-D-glucosamine <=> UDP-N-acetyl-3-(1-carboxyvinyl)-D-glucosamine. Phosphoenolpyruvate + UDP-N-acetyl-alpha-D-glucosamine <=> UDP-N-acetyl-3-(1-carboxyvinyl)-D-glucosamine + Orthophosphate (R00660, EC 2.5.1.7). Catalysed by UDP-N-acetylglucosamine 1-carboxyvinyltransferase: murA (FHG85_02435).
(6) UDP-N-acetyl-3-(1-carboxyvinyl)-D-glucosamine <=> UDP-N-acetylmuramate. UDP-N-acetylmuramate + NAD+ <=> UDP-N-acetyl-3-(1-carboxyvinyl)-D-glucosamine + NADH + H+ (R03191, EC 1.3.1.98). Catalysed by UDP-N-acetylmuramate dehydrogenase: murB (FHG85_07615). Alternatively: UDP-N-acetylmuramate + NADP+ <=> UDP-N-acetyl-3-(1-carboxyvinyl)-D-glucosamine + NADPH + H+ (R03192, EC 1.3.1.98). Catalysed by UDP-N-acetylmuramate dehydrogenase: murB.

## Phenylalanine biosynthesis, chorismate => phenylpyruvate => phenylalanine (module M00024, partly present)
(1) Chorismate <=> Prephenate (R01715, EC 5.4.99.5). Catalysed by chorismate mutase: FHG85_10115, FHG85_12075.
(2) Prephenate <=> Phenylpyruvate. Prephenate <=> Phenylpyruvate + H2O + CO2 (R01373, EC 4.2.1.51). Catalysed by prephenate dehydratase: FHG85_10105.
(3) Phenylpyruvate <=> L-Phenylalanine. L-Phenylalanine + 2-Oxoglutarate <=> Phenylpyruvate + L-Glutamate (R00694, EC 2.6.1.1, 2.6.1.9). Catalysed by aspartate aminotransferase: FHG85_07780, FHG85_11725; histidinol-phosphate aminotransferase: hisC.

## Tyrosine biosynthesis, chorismate => HPP => tyrosine (module M00025, partly present)
(1) Chorismate <=> Prephenate. Reaction R01715 (FHG85_10115, FHG85_12075), as in step 1 of module M00024.
(2) Prephenate <=> 3-(4-Hydroxyphenyl)pyruvate. Prephenate + NAD+ <=> 3-(4-Hydroxyphenyl)pyruvate + CO2 + NADH + H+ (R01728, EC 1.3.1.12). Catalysed by prephenate dehydrogenase: FHG85_10110.
(3) 3-(4-Hydroxyphenyl)pyruvate <=> L-Tyrosine. L-Tyrosine + 2-Oxoglutarate <=> 3-(4-Hydroxyphenyl)pyruvate + L-Glutamate (R00734, EC 2.6.1.1, 2.6.1.9). Catalysed by aspartate aminotransferase: FHG85_07780, FHG85_11725; histidinol-phosphate aminotransferase: hisC.

## Methionine degradation (module M00035, partly present)
(1) L-Methionine <=> S-Adenosyl-L-methionine. Orthophosphate + Diphosphate + S-Adenosyl-L-methionine <=> ATP + L-Methionine + H2O (R00177, EC 2.5.1.6). Catalysed by S-adenosylmethionine synthetase: FHG85_00265.
(2) S-Adenosyl-L-methionine <=> S-Adenosyl-L-homocysteine. S-Adenosyl-L-methionine + DNA cytosine <=> S-Adenosyl-L-homocysteine + 5-Methylcytosine in DNA (R04858, EC 2.1.1.37). Catalysed by DNA (cytosine-5)-methyltransferase 1: FHG85_06015.
(3) S-Adenosyl-L-homocysteine <=> L-Homocysteine. S-Adenosyl-L-homocysteine + H2O <=> Adenosine + L-Homocysteine (R00192, EC 3.13.2.1). Catalysed by adenosylhomocysteinase: FHG85_03030.
(4) L-Serine + L-Homocysteine <=> L-Cystathionine. Reaction R01290. No gene is listed for this step.

## Assimilatory sulfate reduction, sulfate => H2S (module M00176, partly present)
(1) Sulfate <=> Adenylyl sulfate. ATP + Sulfate <=> Diphosphate + Adenylyl sulfate (R00529, EC 2.7.7.4). Catalysed by sulfate adenylyltransferase subunit 1: FHG85_05645; sulfate adenylyltransferase subunit 2: cysD (FHG85_05640).
(2) Adenylyl sulfate <=> 3'-Phosphoadenylyl sulfate. ATP + Adenylyl sulfate <=> ADP + 3'-Phosphoadenylyl sulfate (R00509, EC 2.7.1.25). Catalysed by adenylylsulfate kinase: cysC (FHG85_05635).
(3) 3'-Phosphoadenylyl sulfate <=> Sulfite. Thioredoxin + 3'-Phosphoadenylyl sulfate <=> Thioredoxin disulfide + Sulfite + Adenosine 3',5'-bisphosphate (R02021, EC 1.8.4.8). Catalysed by phosphoadenosine phosphosulfate reductase: FHG85_11990.
(4) Sulfite <=> Hydrogen sulfide. Reaction R00858 or R00859. No gene is listed for this step.

## Galactose degradation, Leloir pathway, galactose => alpha-D-glucose-1P (module M00632, partly present)
(1) D-Galactose <=> alpha-D-Galactose (R10619, EC 5.1.3.3). Catalysed by aldose 1-epimerase: FHG85_00400.
(2) alpha-D-Galactose <=> alpha-D-Galactose 1-phosphate. ATP + alpha-D-Galactose <=> ADP + alpha-D-Galactose 1-phosphate (R01092, EC 2.7.1.6). Catalysed by galactokinase: galK (FHG85_11885).
(3) alpha-D-Galactose 1-phosphate + UDP-glucose <=> UDP-alpha-D-galactose + D-Glucose 1-phosphate. Reaction R00955. No gene is listed for this step.
(4) UDP-alpha-D-galactose <=> UDP-glucose. UDP-glucose <=> UDP-alpha-D-galactose (R00291, EC 5.1.3.2). Catalysed by UDP-glucose 4-epimerase: galE (FHG85_08040).

## Thiamine salvage pathway, HMP/HET => TMP (module M00899, partly present)
(1) 5-(2-Hydroxyethyl)-4-methylthiazole <=> 4-Methyl-5-(2-phosphooxyethyl)thiazole. Reaction R04448. No gene is listed for this step.
(2) New starting compound: 4-Amino-5-hydroxymethyl-2-methylpyrimidine <=> 4-Amino-2-methyl-5-(phosphooxymethyl)pyrimidine. ATP + 4-Amino-5-hydroxymethyl-2-methylpyrimidine <=> ADP + 4-Amino-2-methyl-5-(phosphooxymethyl)pyrimidine (R03471, EC 2.7.1.49). Catalysed by hydroxymethylpyrimidine/phosphomethylpyrimidine kinase: FHG85_07530.
(3) 4-Amino-2-methyl-5-(phosphooxymethyl)pyrimidine <=> 4-Amino-5-hydroxymethyl-2-methylpyrimidine diphosphate. Reaction R04509 (FHG85_07530), as in step 4 of module M00896.
(4) 4-Amino-5-hydroxymethyl-2-methylpyrimidine diphosphate + 4-Methyl-5-(2-phosphooxyethyl)thiazole <=> Thiamin monophosphate. 4-Amino-5-hydroxymethyl-2-methylpyrimidine diphosphate + 4-Methyl-5-(2-phosphooxyethyl)thiazole <=> Diphosphate + Thiamin monophosphate (R03223, EC 2.5.1.3). Catalysed by thiamine-phosphate pyrophosphorylase: thiE.

## Ornithine-ammonia cycle (module M00978, partly present)
(1) Ammonia <=> L-Glutamine. ATP + L-Glutamate + Ammonia <=> ADP + Orthophosphate + L-Glutamine (R00253, EC 6.3.1.2). Catalysed by glutamine synthetase: FHG85_09810, FHG85_10295.
(2) L-Glutamine <=> Carbamoyl phosphate. Reaction R00575 (carB, carA), as in step 1 of module M00051.
(3) Carbamoyl phosphate <=> L-Citrulline. Carbamoyl phosphate + L-Ornithine <=> Orthophosphate + L-Citrulline (R01398, EC 2.1.3.3). Catalysed by ornithine carbamoyltransferase: FHG85_05610.
(4) L-Citrulline <=> N-(L-Arginino)succinate. Reaction R01954. No gene is listed for this step.
(5) N-(L-Arginino)succinate <=> L-Arginine. Reaction R01086. No gene is listed for this step.
(6) L-Arginine <=> CO2 + Ammonia. Reaction R13308. No gene is listed for this step.

## Serine biosynthesis, glycerate-3P => serine (module M00020, partly present)
(1) 3-Phospho-D-glycerate <=> 3-Phosphonooxypyruvate. 3-Phospho-D-glycerate + NAD+ <=> 3-Phosphonooxypyruvate + NADH + H+ (R01513, EC 1.1.1.95). Catalysed by D-3-phosphoglycerate dehydrogenase / 2-oxoglutarate reductase: FHG85_09560.
(2) 3-Phosphonooxypyruvate <=> O-Phospho-L-serine. O-Phospho-L-serine + 2-Oxoglutarate <=> 3-Phosphonooxypyruvate + L-Glutamate (R04173, EC 2.6.1.52). Catalysed by phosphoserine aminotransferase: serC.
(3) O-Phospho-L-serine <=> L-Serine. Reaction R00582. No gene is listed for this step.

## Polyamine biosynthesis, arginine => agmatine => putrescine => spermidine (module M00133, partly present)
(1) L-Arginine <=> Agmatine. L-Arginine <=> Agmatine + CO2 (R00566, EC 4.1.1.19). Catalysed by arginine decarboxylase: speA (FHG85_08870).
(2) Agmatine <=> Putrescine. Agmatine + H2O <=> Putrescine + Urea (R01157, EC 3.5.3.11). Catalysed by agmatinase: speB (FHG85_06005).
(3) New starting compound: S-Adenosyl-L-methionine <=> S-Adenosylmethioninamine. Reaction R00178. No gene is listed for this step.
(4) S-Adenosylmethioninamine + Putrescine <=> Spermidine. Reaction R01920. No gene is listed for this step.

## Propanoyl-CoA metabolism, propanoyl-CoA => succinyl-CoA (module M00741, partly present)
(1) Propanoyl-CoA <=> (S)-Methylmalonyl-CoA. Reaction R01859. No gene is listed for this step.
(2) (S)-Methylmalonyl-CoA <=> (R)-Methylmalonyl-CoA. (R)-Methylmalonyl-CoA <=> (S)-Methylmalonyl-CoA (R02765, EC 5.1.99.1). Catalysed by methylmalonyl-CoA/ethylmalonyl-CoA epimerase: mce (FHG85_08945).
(3) (R)-Methylmalonyl-CoA <=> Succinyl-CoA (R00833, EC 5.4.99.2). Catalysed by methylmalonyl-CoA mutase: scpA (FHG85_11915), FHG85_11920.

## Glycogen degradation, glycogen => glucose-6P (module M00855, partly present)
(1) Starch <=> D-Glucose 1-phosphate. Starch + Orthophosphate <=> Amylose + D-Glucose 1-phosphate (R02111, EC 2.4.1.1). Catalysed by glycogen phosphorylase/synthase: glgP (FHG85_03040).
(2) D-Glucose 1-phosphate <=> D-Glucose 6-phosphate (R08639, EC 5.4.2.2). Catalysed by phosphoglucomutase: FHG85_07960.

## Further reactions
- 3-Oxopropanoate <=> 3-Hydroxypropanoate. 3-Hydroxypropanoate + NADP+ <=> 3-Oxopropanoate + NADPH + H+ (R09289, EC 1.1.1.-). Catalysed by 3-hydroxy acid dehydrogenase / malonic semialdehyde reductase: FHG85_04305.
- Propenoyl-CoA <=> Propanoyl-CoA. Propanoyl-CoA + NADP+ <=> Propenoyl-CoA + NADPH + H+ (R00919, EC 1.3.1.-). Catalysed by acrylyl-CoA reductase (NADPH): FHG85_02425.
- (2S)-Ethylmalonyl-CoA <=> (2R)-Ethylmalonyl-CoA (R09979, EC 5.1.99.1). Catalysed by methylmalonyl-CoA/ethylmalonyl-CoA epimerase: mce.
- 2-Oxoglutarate <=> L-Glutamate. L-Glutamate + NADP+ + H2O <=> 2-Oxoglutarate + Ammonia + NADPH + H+ (R00248, EC 1.4.1.13, 1.4.1.4). Catalysed by glutamate dehydrogenase (NADP+): FHG85_03495, FHG85_09375; glutamate synthase (NADPH) small chain: gltA (FHG85_04475).
- D-Erythrose 4-phosphate + Glycerone phosphate <=> Sedoheptulose 1,7-bisphosphate. Sedoheptulose 1,7-bisphosphate <=> Glycerone phosphate + D-Erythrose 4-phosphate (R01829, EC 4.1.2.13). Catalysed by fructose-bisphosphate aldolase, class II: fbaA; fructose-bisphosphate aldolase, class I: FHG85_04350.
- 5'-Methylthioadenosine <=> S-Methyl-5-thio-D-ribose 1-phosphate. 5'-Methylthioadenosine + Orthophosphate <=> Adenine + S-Methyl-5-thio-D-ribose 1-phosphate (R01402, EC 2.4.2.28). Catalysed by 5'-methylthioadenosine phosphorylase: mtnP (FHG85_12105); purine-nucleoside/S-methyl-5'-thioadenosine phosphorylase / adenosine deaminase: pgeF.
- S-Methyl-5-thio-D-ribose 1-phosphate <=> S-Methyl-5-thio-D-ribulose 1-phosphate (R04420, EC 5.3.1.23). Catalysed by methylthioribose-1-phosphate isomerase: mtnA (FHG85_12110).
- trans-Anhydromevalonate 5-phosphate <=> Isopentenyl phosphate. trans-Anhydromevalonate 5-phosphate <=> Isopentenyl phosphate + CO2 (R12895, EC 4.1.1.126). Catalysed by flavin prenyltransferase: FHG85_01005.
- L-2-Aminoadipate <=> 2-Oxoadipate. L-2-Aminoadipate + 2-Oxoglutarate <=> 2-Oxoadipate + L-Glutamate (R01939, EC 2.6.1.39). Catalysed by 2-aminoadipate transaminase: FHG85_09520.
- alpha-D-Glucose 6-phosphate <=> beta-D-Glucose 6-phosphate (R02739, EC 5.3.1.9). Catalysed by glucose-6-phosphate isomerase: FHG85_02840.
- L-Glutamate <=> L-Glutamyl-tRNA(Glu). tRNA(Glu) + L-Glutamate + ATP <=> L-Glutamyl-tRNA(Glu) + Diphosphate + AMP (R05578, EC 6.1.1.17). Catalysed by glutamyl-tRNA synthetase: FHG85_02255.
- Hydroxymethylbilane <=> Uroporphyrinogen III. Hydroxymethylbilane <=> Uroporphyrinogen III + H2O (R03165, EC 4.2.1.75). Catalysed by uroporphyrinogen-III synthase: FHG85_13145.
- Glyoxylate + L-Glutamate <=> 2-Oxoglutarate + Glycine. Glycine + 2-Oxoglutarate <=> Glyoxylate + L-Glutamate (R00372, EC 2.6.1.-). Catalysed by 2-aminoadipate transaminase: FHG85_09520.
- Glyoxylate <=> Glycine. L-Alanine + Glyoxylate <=> Pyruvate + Glycine (R00369, EC 2.6.1.-). Catalysed by 2-aminoadipate transaminase: FHG85_09520.
- Uridine <=> alpha-D-Ribose 1-phosphate. Uridine + Orthophosphate <=> Uracil + alpha-D-Ribose 1-phosphate (R01876, EC 2.4.2.2, 2.4.2.3). Catalysed by uridine phosphorylase: FHG85_05560; purine/pyrimidine-nucleoside phosphorylase: FHG85_09700.
- Demethylmenaquinol <=> Menaquinol. Demethylmenaquinol + S-Adenosyl-L-methionine <=> Menaquinol + S-Adenosyl-L-homocysteine (R09736, EC 2.1.1.163). Catalysed by demethylmenaquinone methyltransferase / 2-methoxy-6-polyprenyl-1,4-benzoquinol methylase: ubiE (FHG85_04315).
- 4-Hydroxybenzoate + all-trans-Polyprenyl diphosphate <=> 4-Hydroxy-3-polyprenylbenzoate. all-trans-Polyprenyl diphosphate + 4-Hydroxybenzoate <=> 4-Hydroxy-3-polyprenylbenzoate + Diphosphate (R05000, EC 2.5.1.39). Catalysed by 4-hydroxybenzoate polyprenyltransferase: FHG85_04910.
- 4-Hydroxy-3-polyprenylbenzoate <=> 2-Polyprenylphenol. 2-Polyprenylphenol + CO2 <=> 4-Hydroxy-3-polyprenylbenzoate (R04985, EC 4.1.1.98). Catalysed by 4-hydroxy-3-polyprenylbenzoate decarboxylase: FHG85_11280; flavin prenyltransferase: FHG85_01005.
- 2-Methoxy-6-all-trans-polyprenyl-1,4-benzoquinol <=> 5-Methoxy-2-methyl-3-(all-trans-polyprenyl)benzene-1,4-diol. S-Adenosyl-L-methionine + 2-Methoxy-6-all-trans-polyprenyl-1,4-benzoquinol <=> S-Adenosyl-L-homocysteine + 5-Methoxy-2-methyl-3-(all-trans-polyprenyl)benzene-1,4-diol (R09737, EC 2.1.1.201). Catalysed by demethylmenaquinone methyltransferase / 2-methoxy-6-polyprenyl-1,4-benzoquinol methylase: ubiE.
- Cob(II)yrinate a,c diamide <=> Adenosyl cobyrinate a,c diamide. 2 ATP + 2 Cob(II)yrinate a,c diamide + [Reduced NADPH---hemoprotein reductase] <=> 2 Triphosphate + 2 Adenosyl cobyrinate a,c diamide + [Oxidized NADPH---hemoprotein reductase] (R12184, EC 2.5.1.17). Catalysed by cob(I)alamin adenosyltransferase: FHG85_03835.
- L-Leucine <=> 4-Methyl-2-oxopentanoate. L-Leucine + 2-Oxoglutarate <=> 4-Methyl-2-oxopentanoate + L-Glutamate (R01090, EC 2.6.1.42). Catalysed by branched-chain amino acid aminotransferase: FHG85_01715, FHG85_03455, FHG85_05185.
- Oxaloacetate <=> L-Aspartate. L-Aspartate + 2-Oxoglutarate <=> Oxaloacetate + L-Glutamate (R00355, EC 2.6.1.1). Catalysed by aspartate aminotransferase: FHG85_07780, FHG85_11725.
- Coenzyme M 7-mercaptoheptanoylthreonine-phosphate heterodisulfide <=> Coenzyme B + Coenzyme M. Coenzyme M 7-mercaptoheptanoylthreonine-phosphate heterodisulfide + Dihydromethanophenazine <=> Coenzyme B + Coenzyme M + Methanophenazine (R04540, EC 1.8.98.1). Catalysed by heterodisulfide reductase subunit D: FHG85_09305.
- Anthraniloyl-CoA <=> 2-Methylquinolin-4-ol. Anthraniloyl-CoA + 2 Malonyl-CoA <=> 2-Methylquinolin-4-ol + 3 CO2 + 3 CoA (R12049, EC 2.3.1.-). Catalysed by acyl carrier protein: FHG85_12755.
- Indoleglycerol phosphate <=> Indole. Indoleglycerol phosphate <=> Indole + D-Glyceraldehyde 3-phosphate (R02340, EC 4.2.1.20). Catalysed by tryptophan synthase alpha chain: FHG85_10070; tryptophan synthase beta chain: trpB.
- Acetate <=> Acetyl phosphate. ATP + Acetate <=> ADP + Acetyl phosphate (R00315, EC 2.7.2.1). Catalysed by acetate kinase: FHG85_06520.
